Butanoate metabolism in Solobacterium moorei F0204
Subsystem of AGORA 1.03 Solobacterium moorei F0204, a genome-scale metabolic model of Solobacterium moorei F0204. It holds 5 reactions and 1 gene.

- (S)-3-hydroxybutanoyl-CoA(4-) <=> (R)-3-hydroxybutanoyl-CoA(4-) in the cytosol. (S)-3-Hydroxybutanoyl-coa[c] 3-epimerase, no gene assigned.
- (S)-2-Acetolactate + H+ => (R)-Acetoin + CO2 in the cytosol. acetolactate decarboxylase (EC 4.1.1.5), encoded by g.3055.peg.277.
- acetate + Butanoyl-CoA => Acetyl-CoA + butyrate in the cytosol. Butyryl-CoA:acetate CoA-transferase, no gene assigned.
- crotonoyl-CoA(4-) + Oxidized ferredoxin + 2 H+ + 2 NADH <=> Butanoyl-CoA + Reduced ferredoxin + 2 NAD+ in the cytosol. Conversion of crotonoyl-CoA to butyryl-CoA by Bcd-Etf complex, no gene assigned.
- Reduced ferredoxin [cytosol] + NAD+ [cytosol] <=> Oxidized ferredoxin [cytosol] + H+ [extracellular space] + NADH [cytosol]. Ferredoxin:NAD oxidoreductase, generating a proton motive force, no gene assigned.